AGORA2 Bifidobacterium adolescentis ATCC 15703: Reactions with no subsystem
Organism: Bifidobacterium adolescentis ATCC 15703
5 reactions and 10 genes.

1. ATP synthase (four protons for one ATP) (ATPS4), EC 3.6.3.14
   ADP [cytosol] + 4 H+ [extracellular space] + phosphate [cytosol] -> ATP [cytosol] + H2O [cytosol] + 3 H+ [cytosol]
   Genes: 367928.17.peg.1539 and 367928.17.peg.1537 and 367928.17.peg.1538 and 367928.17.peg.1534 and 367928.17.peg.1535 and 367928.17.peg.1536 and 367928.17.peg.1540 and 367928.17.peg.1533

2. cytochrome-c oxidase (2 protons) (CYO1b), EC 1.9.3.1
   2 Ferrocytochrome C + 2 H+ + 0.5 O2 -> 2 Ferricytochrome c + H2O  (cytosol)
   Genes: 367928.17.peg.605

3. cytochrome-c oxidase (H+/e- = 2) (CYOO3), EC 1.9.3.1
   2 Ferrocytochrome C [cytosol] + 6 H+ [cytosol] + 0.5 O2 [cytosol] -> 2 Ferricytochrome c [cytosol] + H2O [cytosol] + 4 H+ [extracellular space]
   Genes: 367928.17.peg.605

4. ferredoxin oxidoreductase (FRDOr), EC 1.18.1.2
   Reduced ferredoxin + NADP+ <-> Oxidized ferredoxin + H+ + NADPH  (cytosol)
   Genes: 367928.17.peg.59

5. biomass345
   0.0030965 10-Formyltetrahydrofolate + 0.0030965 2-Demethylmenaquinone 8 + 0.0030965 5-Methyltetrahydrofolate + 0.0030965 acyl carrier protein + 0.025011 Peptidoglycan polymer (n subunits) + 0.0030965 Adenosylcobalamin + 0.42793 L-alanine + 0.0030965 S-Adenosyl-L-methionine + 0.2467 L-arginine + 0.20083 L-asparagine + 0.20083 L-aspartate + 40.1102 ATP + 0.0030965 calcium(2+) + 0.0030965 Chloride + 0.010648 cardiolipin (tetraoctadecanoyl, n-C18:0) + 0.010648 cardiolipin (14-methyl-hexadecanoyl, anteiso-C17) + 0.010648 cardiolipin (15-methyl-hexadecanoyl, iso-C17) + 0.0030965 CoA + 0.0030965 Co2+ + 0.084104 CTP + 0.0030965 Cu2+ + 0.076146 L-cysteine + 0.016021 dATP + 0.016021 dCTP + 0.016021 dGTP + DNA replication + 0.016021 dTTP + 0.0030965 FAD + 0.0030965 Fe2+ + 0.0030965 Fe3+ + 0.21909 L-glutamine + 0.21909 L-glutamate + 0.50987 Glycine + 0.001806 glycerol teichoic acid (n=45), linked, unsubstituted + 0.001806 glycerol teichoic acid (n=45), linked, D-ala substituted + 0.001806 glycerol teichoic acid (n=45), linked, glucose substituted + 0.0030965 Reduced glutathione + 0.13541 GTP + 35.5403 H2O + 0.079264 L-histidine + 0.2418 L-isoleucine + 0.0030965 potassium + 0.37539 L-leucine + 0.28544 L-lysine + 0.1278 L-methionine + 0.0030965 magnesium + 0.0030965 Mn2+ + 0.0030965 Menaquinone 8 + 0.0030965 NAD+ + 0.0030965 NADP+ + 0.010648 phosphatidylethanolamine (dioctadecanoyl, n-C18:0) + 0.010648 Phosphatidylethanolamine (14-methyl-hexadecanoyl, anteiso-C17) + 0.010648 Phosphatidylethanolamine (15-methyl-hexadecanoyl, iso-C17) + 0.010648 Phosphatidylglycerol (dioctadecanoyl, n-C18:0) + 0.010648 Phosphatidylglycerol (14-methyl-hexadecanoyl, anteiso-C17) + 0.010648 Phosphatidylglycerol (15-methyl-hexadecanoyl, iso-C17) + 0.15452 L-phenylalanine + 0.0030965 Protoheme + 0.18435 L-proline + Protein biosynthesis + 0.0030965 Putrescine + 0.0030965 Pyridoxal 5-phosphate + 0.0030965 Ubiquinone-8 + 0.0030965 Riboflavin + RNA transcription + 0.17946 L-serine + 0.0030965 Siroheme + 0.0030965 sulfate + 0.0030965 Spermidine + 0.001885 minor teichoic acid (acetylgalactosamine glucose phosphate, n=30) + 0.0030965 5,6,7,8-Tetrahydrofolate + 0.0030965 Thiamine diphosphate + 0.21107 L-threonine + 0.047202 L-tryptophan + 0.12068 L-tyrosine + 0.025011 Undecaprenyl diphosphate + 0.090832 UTP + 0.35223 L-valine + 0.0030965 Zinc -> 0.025011 Peptidoglycan polymer (n-1 subunits) + 40 ADP + 0.0030965 apoprotein + Produced biomass + 0.0030965 Cobinamide + 0.0030965 5,6-Dimethylbenzimidazole + 40 H+ + 39.9969 phosphate + 0.4846 Diphosphate  (cytosol)